Citric acid cycle in Lacticaseibacillus paracasei
Subsystem of Model Exported from COBRA Toolbox (aitorres2/Analysis-of-Metabolic-Interactions-in-a-Synthetic-Consortium-Including-Butyrogenic-Gut-Microbes), a genome-scale metabolic model of Lacticaseibacillus paracasei. It holds 3 reactions.

- Acetyl-CoA + H2O + Oxaloacetate -> Citrate + CoA + H+ in the cytosol. citrate synthase (EC 2.3.3.1, 2.3.3.16, 2.3.3.3), no gene assigned.
- Citrate <-> Isocitrate in the cytosol. Aconitase (EC 4.2.1.3), no gene assigned.
- FAD + Succinate <-> FADH2 + Fumarate in the cytosol. Succinate dehydrogenase (EC 1.3.5.1), no gene assigned.